UDP-N-acetylmuramoyl-pentapeptide biosynthesis II (lysine-containing) in an organism or community that the file does not name
Subsystem of bin_176 (David-Lee86/min-com-choc), a genome-scale metabolic model of an organism or community that the file does not name. It holds 8 reactions and 14 genes.

reaction | equation | compartment | EC | gene rule | PMID
GLUTRACE-RXN: L-Glutamate racemase | L-glutamate -> D-glutamate | cytosol | - | bin_176_contig14_34351_35163_+ | -
UDP-NACMURALA-GLU-LIG-RXN: UDP-N-acetylmuramoyl-L-alanine:D-glutamate ligase(ADP-forming) | UDP-N-acetyl-α-D-muramoyl-L-alanine + D-glutamate + ATP -> UDP-N-acetyl-α-D-muramoyl-L-alanyl-D-glutamate + phosphate + ADP + H+ | cytosol | - | (bin_176_contig14_77672_77920_+) or (bin_176_contig14_78802_79029_+) or (bin_176_contig14_77871_78869_+) | -
6.3.2.7-RXN: UDP-N-acetylmuramoyl-L-alanyl-D-glutamate:L-lysine ligase | UDP-N-acetyl-α-D-muramoyl-L-alanyl-D-glutamate + L-lysine + ATP -> H+ + phosphate + UDP-N-acetyl-α-D-muramoyl-L-alanyl-γ-D-glutamyl-L-lysine + ADP | cytosol | - | (bin_176_contig6_91230_91511_-) or (bin_176_contig6_91777_92760_-) or (bin_176_contig6_91518_91820_-) | -
6.3.2.10-RXN: UDP-N-acetylmuramoyl-L-alanyl-D-glutamyl-L-lysine:alanyl-D-alanine | UDP-N-acetyl-α-D-muramoyl-L-alanyl-γ-D-glutamyl-L-lysine + D-alanyl-D-alanine + ATP -> H+ + UDP-N-acetyl-α-D-muramoyl-L-alanyl-γ-D-glutamyl-L-lysyl-D-alanyl-D-alanine + phosphate + ADP | cytosol | - | (bin_176_contig11_40236_41273_-) or (bin_176_contig11_41292_41588_-) | -
DALADALALIG-RXN: D-AlanineD-Alanine ligase (ADP-forming) | 2 D-alanine + ATP -> H+ + D-alanyl-D-alanine + phosphate + ADP | cytosol | - | (bin_176_contig10_37764_38273_+) or (bin_176_contig10_38254_38910_+) | -
UDPNACETYLGLUCOSAMENOLPYRTRANS-RXN: Phosphoenolpyruvate:UDP-N-acetyl-D-glucosamine | UDP-N-acetyl-α-D-glucosamine + phosphoenolpyruvate -> UDP-N-acetyl-α-D-glucosamine-enolpyruvate + phosphate | cytosol | - | bin_176_contig11_43424_44710_- | -
UDPNACETYLMURAMATEDEHYDROG-RXN: UDP-N-acetylmuramate:NADP+ oxidoreductase | H+ + NADPH + UDP-N-acetyl-α-D-glucosamine-enolpyruvate -> NADP+ + UDP-N-acetyl-α-D-muramate | cytosol | - | bin_176_contig6_191881_192690_- | -
UDP-NACMUR-ALA-LIG-RXN: UDP-N-acetylmuramate:L-alanine ligase (ADP-forming) | L-alanine + UDP-N-acetyl-α-D-muramate + ATP -> H+ + UDP-N-acetyl-α-D-muramoyl-L-alanine + phosphate + ADP | cytosol | - | bin_176_contig6_119743_121077_- | -